867 (emmaatlls/git_repository_emma): Transport
Organism: an organism or community that the file does not name
123 reactions and 61 genes.
The model file names no subsystems; reactions are grouped by the subsystem or pathway that their identifiers have in BiGG, VMH, KEGG or MetaCyc, so a group may be only a fragment of its pathway.

- 2-Phosphoglycolate [extracellular space] + H+ [extracellular space] ⇌ 2-Phosphoglycolate [cytosol] + H+ [cytosol]. 2 Phosphoglycolate transport inout via proton symport, no gene assigned.
- Ala-Gln [extracellular space] + ATP [cytosol] + H2O [cytosol] → ADP [cytosol] + Ala-Gln [cytosol] + H+ [cytosol] + Phosphate [cytosol]. Dipeptide transport via ABC system ala-gln, encoded by NKCLLO_03364.
- L-alanylglycine [extracellular space] + ATP [cytosol] + H2O [cytosol] → ADP [cytosol] + L-alanylglycine [cytosol] + H+ [cytosol] + Phosphate [cytosol]. Dipeptide transport via ABC system ala-gly, encoded by NKCLLO_03364.
- Ala-His [extracellular space] + ATP [cytosol] + H2O [cytosol] → ADP [cytosol] + Ala-His [cytosol] + H+ [cytosol] + Phosphate [cytosol]. Dipeptide transport via ABC system ala-his, encoded by NKCLLO_03364.
- Ala-Leu [extracellular space] + ATP [cytosol] + H2O [cytosol] → ADP [cytosol] + Ala-Leu [cytosol] + H+ [cytosol] + Phosphate [cytosol]. Dipeptide transport via ABC system ala-leu, encoded by NKCLLO_03364.
- Ala-L-Thr-L [extracellular space] + ATP [cytosol] + H2O [cytosol] → ADP [cytosol] + Ala-L-Thr-L [cytosol] + H+ [cytosol] + Phosphate [cytosol]. Dipeptide transport via ABC system ala-thr, encoded by NKCLLO_03364.
- L-Alanine [extracellular space] + ATP [cytosol] + H2O [cytosol] → ADP [cytosol] + L-Alanine [cytosol] + H+ [cytosol] + Phosphate [cytosol]. L-alanine transport via ABC system, encoded by NKCLLO_04446.
- L-Arabinose [extracellular space] + ATP [cytosol] + H2O [cytosol] → ADP [cytosol] + L-Arabinose [cytosol] + H+ [cytosol] + Phosphate [cytosol]. L-arabinose transport via ABC system (EC 3.6.3.17), encoded by NKCLLO_02486.
- L-Arabinose [extracellular space] + H+ [extracellular space] → L-Arabinose [cytosol] + H+ [cytosol]. L-arabinose transport via proton symport, encoded by NKCLLO_00445 or NKCLLO_01770.
- L-Aspartate [extracellular space] + ATP [cytosol] + H2O [cytosol] → ADP [cytosol] + L-Aspartate [cytosol] + H+ [cytosol] + Phosphate [cytosol]. L-aspartate transport via ABC system (EC 3.6.3.21), encoded by NKCLLO_04446.
- L-Aspartate [extracellular space] + H+ [extracellular space] → L-Aspartate [cytosol] + H+ [cytosol]. L aspartate reversible transport via proton symport, encoded by NKCLLO_03477.
- ATP [cytosol] + Biotin [extracellular space] + H2O [cytosol] → ADP [cytosol] + Biotin [cytosol] + H+ [cytosol] + Phosphate [cytosol]. Biotin ABC transporter, encoded by NKCLLO_02070.
- Calcium [cytosol] + H+ [extracellular space] → Calcium [extracellular space] + H+ [cytosol]. Calcium transport inout via proton antiporter, encoded by NKCLLO_02412.
- 2 Ferrocytochrome c C42H53FeN8O6S2 [cytosol] + Hydrogen peroxide [periplasm] → 2 Ferricytochrome c C42H52FeN8O6S2 [cytosol] + 2 H2O [periplasm]. Cytochrome c peroxidase, encoded by NKCLLO_02637.
- ATP [cytosol] + Cadmium [cytosol] + H2O [cytosol] → ADP [cytosol] + Cadmium [extracellular space] + H+ [cytosol] + Phosphate [cytosol]. Cadmium transport out via ABC system (EC 3.6.3.3, 3.6.3.46), encoded by NKCLLO_01049.
- ATP [cytosol] + Choline [extracellular space] + H2O [cytosol] → ADP [cytosol] + Choline [cytosol] + H+ [cytosol] + Phosphate [cytosol]. Choline transport via ABC system, encoded by NKCLLO_02070 or NKCLLO_03830 or (NKCLLO_02998 and NKCLLO_04446).
- ATP [cytosol] + Choline sulfate [extracellular space] + H2O [cytosol] → ADP [cytosol] + Choline sulfate [cytosol] + H+ [cytosol] + Phosphate [cytosol]. Choline sulfate transport in via ABC system, encoded by NKCLLO_02070.
- ATP [cytosol] + L-Carnitine [extracellular space] + H2O [cytosol] → ADP [cytosol] + L-Carnitine [cytosol] + H+ [cytosol] + Phosphate [cytosol]. L-carnitine transport via ABC system, encoded by NKCLLO_02070.
- ATP [cytosol] + L-Cysteine [extracellular space] + H2O [cytosol] → ADP [cytosol] + L-Cysteine [cytosol] + H+ [cytosol] + Phosphate [cytosol]. L-cysteine transport via ABC system (EC 3.6.3.21), encoded by NKCLLO_02393 or NKCLLO_04446.
- Chloride [extracellular space] ⇌ Chloride [cytosol]. Major Facilitator(MFS) TCDB:2.A.1.14.6, encoded by NKCLLO_00254 or NKCLLO_01735 or NKCLLO_04261.
- Dodecanoate (n-C12:0) [periplasm] + H+ [periplasm] → Dodecanoate (n-C12:0) [cytosol] + H+ [cytosol]. Dodecanoate transport via proton symport, no gene assigned.
- Ala L asp L [extracellular space] + ATP [cytosol] + H2O [cytosol] → ADP [cytosol] + Ala L asp L [cytosol] + H+ [cytosol] + Phosphate [cytosol]. Dipeptide transport via ABC system  ala asp, encoded by NKCLLO_03364.
- ATP [cytosol] + Gly glu L [extracellular space] + H2O [cytosol] → ADP [cytosol] + Gly glu L [cytosol] + H+ [cytosol] + Phosphate [cytosol]. Dipeptide transport via ABC system  gly glu, encoded by NKCLLO_03364.
- ATP [cytosol] + H2O [cytosol] + Met L ala L C8H16N2O3S [extracellular space] → ADP [cytosol] + H+ [cytosol] + Met L ala L C8H16N2O3S [cytosol] + Phosphate [cytosol]. Dipeptide transport via ABC system  met ala, encoded by NKCLLO_03364.
- ATP [cytosol] + Gly asp L [extracellular space] + H2O [cytosol] → ADP [cytosol] + Gly asp L [cytosol] + H+ [cytosol] + Phosphate [cytosol]. Dipeptide transport via ABC system  gly asp, encoded by NKCLLO_03364.
- ATP [cytosol] + Gly pro L C7H12N2O3 [extracellular space] + H2O [cytosol] → ADP [cytosol] + Gly pro L C7H12N2O3 [cytosol] + H+ [cytosol] + Phosphate [cytosol]. Dipeptide transport via ABC system  gly pro L, encoded by NKCLLO_03364.
- ATP [cytosol] + Cys Gly [extracellular space] + H2O [cytosol] → ADP [cytosol] + Cys Gly [cytosol] + H+ [cytosol] + Phosphate [cytosol]. Dipeptide transport via ABC system  cgly, encoded by NKCLLO_03364.
- Ala L glu L [extracellular space] + ATP [cytosol] + H2O [cytosol] → ADP [cytosol] + Ala L glu L [cytosol] + H+ [cytosol] + Phosphate [cytosol]. Dipeptide transport via ABC system  ala glu, encoded by NKCLLO_03364.
- ATP [cytosol] + Gly asn L [extracellular space] + H2O [cytosol] → ADP [cytosol] + Gly asn L [cytosol] + H+ [cytosol] + Phosphate [cytosol]. Dipeptide transport via ABC system  gly asn, encoded by NKCLLO_03364.
- ATP [cytosol] + Fe2+ [extracellular space] + H2O [cytosol] → ADP [cytosol] + Fe2+ [cytosol] + H+ [cytosol] + Phosphate [cytosol]. Iron (II) transport via ABC system, encoded by NKCLLO_00984 or NKCLLO_02046 or NKCLLO_02923 or NKCLLO_03819 or NKCLLO_03879.
- ATP [cytosol] + Iron (Fe3+) [extracellular space] + H2O [cytosol] → ADP [cytosol] + Iron (Fe3+) [cytosol] + H+ [cytosol] + Phosphate [cytosol]. Iron (III) transport via ABC system (EC 3.6.3.30), encoded by NKCLLO_02047 or NKCLLO_03819 or NKCLLO_04200.
- ATP [cytosol] + 2 Citrate [extracellular space] + Iron (Fe3+) [extracellular space] + H2O [cytosol] → ADP [cytosol] + 2 Citrate [cytosol] + Iron (Fe3+) [cytosol] + H+ [cytosol] + Phosphate [cytosol]. Iron  III  dicitrate transport via ABC system, encoded by NKCLLO_02046.
- Folate [extracellular space] + H+ [extracellular space] → Folate [cytosol] + H+ [cytosol]. Folate transport via proton simport, encoded by NKCLLO_00974.
- D-Fructose [periplasm] + H+ [periplasm] → D-Fructose [cytosol] + H+ [cytosol]. D-fructose transport in via proton symport (periplasm), encoded by NKCLLO_03860.
- Fumarate [extracellular space] + H+ [extracellular space] → Fumarate [cytosol] + H+ [cytosol]. Fumarate reversible transport via symport, encoded by NKCLLO_01163 or NKCLLO_02056.
- D-Galactonate [extracellular space] + H+ [extracellular space] → D-Galactonate [cytosol] + H+ [cytosol]. D-galactonate transport via proton symport, reversible, encoded by NKCLLO_02424.
- D-Galactose [extracellular space] + H+ [extracellular space] → D-Galactose [cytosol] + H+ [cytosol]. D galactose transport in via proton symport, encoded by NKCLLO_00445 or NKCLLO_01203 or NKCLLO_04092.
- D Gluconate [extracellular space] + H+ [extracellular space] → D Gluconate [cytosol] + H+ [cytosol]. D gluconate transport via proton symport, encoded by NKCLLO_02652.
- D-Gluconate [extracellular space] + H+ [extracellular space] → D-Gluconate [cytosol] + H+ [cytosol]. D-gluconate transport via proton symport, reversible, encoded by NKCLLO_02652 or NKCLLO_04476.
- ATP [cytosol] + L-Glutamine [extracellular space] + H2O [cytosol] → ADP [cytosol] + L-Glutamine [cytosol] + H+ [cytosol] + Phosphate [cytosol]. L-glutamine transport via ABC system (EC 3.6.3.21), encoded by NKCLLO_03830 or NKCLLO_04446.
- ATP [cytosol] + Beta-1,3/1,4-glucan (Barley, n=6, Glc beta1->3,4 Glc) [extracellular space] + H2O [cytosol] → ADP [cytosol] + Beta-1,3/1,4-glucan (Barley, n=6, Glc beta1->3,4 Glc) [cytosol] + H+ [cytosol] + Phosphate [cytosol]. Glucan transport via ATP transporter, no gene assigned.
- ATP [cytosol] + Beta-1,3/1,4-glucan (Barley, n=4, Glc beta1->3,4 Glc) [extracellular space] + H2O [cytosol] → ADP [cytosol] + Beta-1,3/1,4-glucan (Barley, n=4, Glc beta1->3,4 Glc) [cytosol] + H+ [cytosol] + Phosphate [cytosol]. Glucan transport via ATP transporter, no gene assigned.
- ATP [cytosol] + L-Glutamate [extracellular space] + H2O [cytosol] → ADP [cytosol] + L-Glutamate [cytosol] + H+ [cytosol] + Phosphate [cytosol]. L-glutamate transport via ABC system (EC 3.6.3.21), encoded by NKCLLO_04446.
- L-Glutamate [extracellular space] + H+ [extracellular space] → L-Glutamate [cytosol] + H+ [cytosol]. L glutamate transport via proton symport  reversible, encoded by NKCLLO_03477.
- L-Glutamate [extracellular space] + Sodium [extracellular space] → L-Glutamate [cytosol] + Sodium [cytosol]. Na+/glutamate symport, encoded by NKCLLO_01217 or NKCLLO_03477.
- ATP [cytosol] + Glycine betaine [extracellular space] + H2O [cytosol] → ADP [cytosol] + Glycine betaine [cytosol] + H+ [cytosol] + Phosphate [cytosol]. Glycine betaine transport via ABC system, encoded by NKCLLO_03830 or (NKCLLO_02998 and NKCLLO_04446).
- Glycerol 3-phosphate [extracellular space] + Phosphate [cytosol] → Glycerol 3-phosphate [cytosol] + Phosphate [extracellular space]. Glycerol-3-phosphate : phosphate antiporter, encoded by NKCLLO_00371.
- ATP [cytosol] + Gly-Cys [extracellular space] + H2O [cytosol] → ADP [cytosol] + Gly-Cys [cytosol] + Phosphate [cytosol]. Gly-Cys ABC transporters, encoded by NKCLLO_03364.
- ATP [cytosol] + Gly-Gln [extracellular space] + H2O [cytosol] → ADP [cytosol] + Gly-Gln [cytosol] + H+ [cytosol] + Phosphate [cytosol]. Dipeptide transport via ABC system gly-gln, encoded by NKCLLO_03364.
- ATP [cytosol] + Glycine-glycine-glutamine tripeptide [extracellular space] + H2O [cytosol] → ADP [cytosol] + Glycine-glycine-glutamine tripeptide [cytosol] + H+ [cytosol] + Phosphate [cytosol]. Tripeptide transport, encoded by NKCLLO_03364.
- ATP [cytosol] + Gly-Leu [extracellular space] + H2O [cytosol] → ADP [cytosol] + Gly-Leu [cytosol] + Phosphate [cytosol]. Gly-Leu ABC transporters, encoded by NKCLLO_03364.
- ATP [cytosol] + Gly-Met [extracellular space] + H2O [cytosol] → ADP [cytosol] + Gly-Met [cytosol] + H+ [cytosol] + Phosphate [cytosol]. Dipeptide transport via ABC system gly-met, encoded by NKCLLO_03364.
- ATP [cytosol] + Gly-Phe [extracellular space] + H2O [cytosol] → ADP [cytosol] + Gly-Phe [cytosol] + Phosphate [cytosol]. Gly-Phe ABC transporters, encoded by NKCLLO_03364.
- ATP [cytosol] + Gly-Tyr [extracellular space] + H2O [cytosol] → ADP [cytosol] + Gly-Tyr [cytosol] + Phosphate [cytosol]. Gly-Try ABC transporters, encoded by NKCLLO_03364.
- ATP [cytosol] + Reduced glutathione [extracellular space] + H2O [cytosol] → ADP [cytosol] + Reduced glutathione [cytosol] + H+ [cytosol] + Phosphate [cytosol]. Glutathione transport, encoded by NKCLLO_02070 or NKCLLO_02393 or NKCLLO_04446.
- Hydrogen sulfide [cytosol] ⇌ Hydrogen sulfide [extracellular space]. H2s transport (diffusion), spontaneous (no gene).
- H+ [periplasm] + Hexadecanoate (n-C16:0) [periplasm] → H+ [cytosol] + Hexadecanoate (n-C16:0) [cytosol]. Hexadecanoate transport via proton symport, no gene assigned.
- ATP [cytosol] + H2O [cytosol] + Protoheme [extracellular space] → ADP [cytosol] + H+ [cytosol] + Protoheme [cytosol] + Phosphate [cytosol]. Heme transport via ABC system (EC 3.6.3.41), encoded by NKCLLO_02046.
- ATP [cytosol] + H2O [cytosol] + L-Histidine [extracellular space] → ADP [cytosol] + H+ [cytosol] + L-Histidine [cytosol] + Phosphate [cytosol]. L-histidine transport via ABC system (EC 3.6.3.21), encoded by NKCLLO_02070 or NKCLLO_04446.
- 4-Amino-5-hydroxymethyl-2-methylpyrimidine [extracellular space] + ATP [cytosol] + H2O [cytosol] → 4-Amino-5-hydroxymethyl-2-methylpyrimidine [cytosol] + ADP [cytosol] + H+ [cytosol] + Phosphate [cytosol]. Hydroxymethl pyrimidine phosphate ABC transport, encoded by NKCLLO_00712.
- ATP [cytosol] + H2O [cytosol] + L-Isoleucine [extracellular space] → ADP [cytosol] + H+ [cytosol] + L-Isoleucine [cytosol] + Phosphate [cytosol]. L-isoleucine transport via ABC system, encoded by NKCLLO_04446.
- ATP [cytosol] + H2O [cytosol] + Myo-Inositol [extracellular space] → ADP [cytosol] + H+ [cytosol] + Myo-Inositol [cytosol] + Phosphate [cytosol]. Inositol transport in via ABC transport, encoded by NKCLLO_04446.
- ATP [cytosol] + H2O [cytosol] + Potassium [extracellular space] → ADP [cytosol] + H+ [cytosol] + Potassium [cytosol] + Phosphate [cytosol]. Potassium ABC transporter (EC 3.6.3.10, 3.6.3.12), encoded by (NKCLLO_03935 and NKCLLO_03936) or (NKCLLO_03935 and NKCLLO_03936 and NKCLLO_03937).
- Potassium [extracellular space] ⇌ Potassium [cytosol]. Potassium transport via uniport (facilitated diffusion), encoded by NKCLLO_00135.
- ATP [cytosol] + H2O [cytosol] + L-Leucine [extracellular space] → ADP [cytosol] + H+ [cytosol] + L-Leucine [cytosol] + Phosphate [cytosol]. L-leucine transport via ABC system, encoded by NKCLLO_04446.
- ATP [cytosol] + H2O [cytosol] + Laminaribiose [extracellular space] → ADP [cytosol] + H+ [cytosol] + Laminaribiose [cytosol] + Phosphate [cytosol]. Laminoribiose transport via ABC-transporter, no gene assigned.
- ATP [cytosol] + H2O [cytosol] + Lysine-glutamine-glycine tripeptide [extracellular space] → ADP [cytosol] + H+ [cytosol] + Lysine-glutamine-glycine tripeptide [cytosol] + Phosphate [cytosol]. Tripeptide transport, encoded by NKCLLO_03364.
- ATP [cytosol] + H2O [cytosol] + Maltoheptaose [extracellular space] → ADP [cytosol] + H+ [cytosol] + Maltoheptaose [cytosol] + Phosphate [cytosol]. MALTHPabc, no gene assigned.
- H+ [extracellular space] + L-Malate [extracellular space] → H+ [cytosol] + L-Malate [cytosol]. L malate reversible transport via proton symport, encoded by NKCLLO_01163 or NKCLLO_02056.
- L-Malate [extracellular space] + Sodium [extracellular space] → L-Malate [cytosol] + Sodium [cytosol]. Namalate symporter, encoded by NKCLLO_02056.
- ATP [cytosol] + H2O [cytosol] + D-Methionine [extracellular space] → ADP [cytosol] + H+ [cytosol] + D-Methionine [cytosol] + Phosphate [cytosol]. D-methionine transport via ABC system, encoded by NKCLLO_02393 or NKCLLO_03830 or NKCLLO_04446.
- ATP [cytosol] + H2O [cytosol] + L methionine R oxide [extracellular space] → ADP [cytosol] + H+ [cytosol] + L methionine R oxide [cytosol] + Phosphate [cytosol]. L methionine R oxide transport via ABC system, encoded by NKCLLO_03830 or NKCLLO_04446.
- ATP [cytosol] + H2O [cytosol] + L Methionine S oxide [extracellular space] → ADP [cytosol] + H+ [cytosol] + L Methionine S oxide [cytosol] + Phosphate [cytosol]. L methionine S oxide transport via ABC system, encoded by NKCLLO_03830 or NKCLLO_04446.
- ATP [cytosol] + H2O [cytosol] + L-Methionine [extracellular space] → ADP [cytosol] + H+ [cytosol] + L-Methionine [cytosol] + Phosphate [cytosol]. L-methionine transport via ABC system, encoded by NKCLLO_02393 or NKCLLO_03830 or NKCLLO_04446.
- Magnesium [cytosol] ⇌ Magnesium [extracellular space]. Magnesium transport in/out via permease (no H+), encoded by NKCLLO_00153 or NKCLLO_02095 or NKCLLO_02838.
- ATP [cytosol] + H2O [cytosol] + Manganese [extracellular space] → ADP [cytosol] + H+ [cytosol] + Manganese [cytosol] + Phosphate [cytosol]. Manganese transport via ABC system (EC 3.6.3.35), encoded by NKCLLO_00253 or NKCLLO_02070 or NKCLLO_03819.
- H+ [extracellular space] + Manganese [extracellular space] → H+ [cytosol] + Manganese [cytosol]. Manganese transport in via proton symport, encoded by NKCLLO_02901.
- H+ [extracellular space] + Nitrate [extracellular space] → H+ [cytosol] + Nitrate [cytosol]. Nitrate transport in via proton symport, encoded by NKCLLO_02465.
- H+ [periplasm] + Octadecenoate (n-C18:1) [periplasm] → H+ [cytosol] + Octadecenoate (n-C18:1) [cytosol]. Octadecenoate transport via proton symport, no gene assigned.
- ATP [cytosol] + H2O [cytosol] + Phosphate [extracellular space] → ADP [cytosol] + H+ [cytosol] + 2 Phosphate [cytosol]. Phosphate transport via ABC system (EC 3.6.3.27), encoded by NKCLLO_02505.
- H2O [cytosol] + Sodium [cytosol] + Diphosphate [cytosol] → H+ [cytosol] + Sodium [extracellular space] + 2 Phosphate [cytosol]. Inorganic diphosphatase (sodium translocation), encoded by NKCLLO_03438.
- ATP [cytosol] + H2O [cytosol] + L-Proline [extracellular space] → ADP [cytosol] + H+ [cytosol] + Phosphate [cytosol] + L-Proline [cytosol]. L-proline transport via ABC system, encoded by NKCLLO_02070 or NKCLLO_04446.
- ATP [cytosol] + H2O [cytosol] + Putrescine [extracellular space] → ADP [cytosol] + H+ [cytosol] + Phosphate [cytosol] + Putrescine [cytosol]. Putrescine transport via ABC system (EC 3.6.3.31), encoded by NKCLLO_03830 or NKCLLO_04200.
- H+ [extracellular space] + Raffinose [extracellular space] → H+ [cytosol] + Raffinose [cytosol]. Raffinose transport in via proton symport, no gene assigned.
- H+ [extracellular space] + Riboflavin C17H20N4O6 [extracellular space] → H+ [cytosol] + Riboflavin C17H20N4O6 [cytosol]. Riboflavin transport in via proton symport, encoded by NKCLLO_02070.
- ATP [cytosol] + H2O [cytosol] + L-Rhamnose [extracellular space] → ADP [cytosol] + H+ [cytosol] + Phosphate [cytosol] + L-Rhamnose [cytosol]. L-rhamnose transport (ATP-dependent), encoded by NKCLLO_02070.
- ATP [cytosol] + H2O [cytosol] + Serine-glutamine-glycine tripeptide [extracellular space] → ADP [cytosol] + H+ [cytosol] + Phosphate [cytosol] + Serine-glutamine-glycine tripeptide [cytosol]. Tripeptide transport, encoded by NKCLLO_03364.
- H+ [extracellular space] + Shikimate [extracellular space] → H+ [cytosol] + Shikimate [cytosol]. SKMt2, encoded by NKCLLO_01793.
- ATP [cytosol] + H2O [cytosol] + Iron bound extracellular staphyloferrin A [extracellular space] → ADP [cytosol] + Fe2+ [cytosol] + H+ [cytosol] + Phosphate [cytosol] + Staphyloferrin A [cytosol]. Siderophore Mediated Iron Acquisition: Staphyloferrin B transport via ABC, encoded by NKCLLO_02046.
- H+ [extracellular space] + Sulfate [extracellular space] → H+ [cytosol] + Sulfate [cytosol]. Sulfate transport in via proton symport, encoded by NKCLLO_03779.
- ATP [cytosol] + H2O [cytosol] + Spermidine [extracellular space] → ADP [cytosol] + H+ [cytosol] + Phosphate [cytosol] + Spermidine [cytosol]. Spermidine transport via ABC system (EC 3.6.3.31), encoded by NKCLLO_04200.
- ATP [cytosol] + H2O [cytosol] + Sulfate [extracellular space] → ADP [cytosol] + H+ [cytosol] + Phosphate [cytosol] + Sulfate [cytosol]. Sulfate transport via ABC system (EC 3.6.3.25), encoded by NKCLLO_02070.
- Sulfur [extracellular space] ⇌ Sulfur [cytosol]. Sulfur diffusion, spontaneous (no gene).
- ATP [cytosol] + H2O [cytosol] + Taurine [extracellular space] → ADP [cytosol] + H+ [cytosol] + Phosphate [cytosol] + Taurine [cytosol]. Taurine transport via ABC system (EC 3.6.3.36), encoded by NKCLLO_00058.
- ATP [cytosol] + H2O [cytosol] + Thiamin [extracellular space] → ADP [cytosol] + H+ [cytosol] + Phosphate [cytosol] + Thiamin [cytosol]. Thiamine transport via ABC system, encoded by NKCLLO_00712.
- H+ [extracellular space] + Thiosulfate [extracellular space] → H+ [cytosol] + Thiosulfate [cytosol]. Thiosulfate permease, encoded by NKCLLO_01695.
- ATP [cytosol] + H2O [cytosol] + Thiosulfate [extracellular space] → ADP [cytosol] + H+ [cytosol] + Phosphate [cytosol] + Thiosulfate [cytosol]. Thiosulfate transport via ABC system (EC 3.6.3.25), encoded by NKCLLO_02070.
- ATP [cytosol] + H2O [cytosol] + L-Valine [extracellular space] → ADP [cytosol] + H+ [cytosol] + Phosphate [cytosol] + L-Valine [cytosol]. L-valine transport via ABC system, encoded by NKCLLO_04446.
- ATP [cytosol] + H2O [cytosol] + Xylotriose [extracellular space] → ADP [cytosol] + H+ [cytosol] + Phosphate [cytosol] + Xylotriose [cytosol]. Xylotriose ABC transport, no gene assigned.
- ATP [cytosol] + H2O [cytosol] + Xylan (4 backbone units, 1 glcur side chain) [extracellular space] → ADP [cytosol] + H+ [cytosol] + Phosphate [cytosol] + Xylan (4 backbone units, 1 glcur side chain) [cytosol]. Oligo-xylan ABC transport, no gene assigned.
- ATP [cytosol] + H2O [cytosol] + Xylobiose [extracellular space] → ADP [cytosol] + H+ [cytosol] + Phosphate [cytosol] + Xylobiose [cytosol]. Xylobiose ABC transport, no gene assigned.
- ATP [cytosol] + H2O [cytosol] + D-Xylose [extracellular space] → ADP [cytosol] + H+ [cytosol] + Phosphate [cytosol] + D-Xylose [cytosol]. D-xylose transport via ABC system, encoded by NKCLLO_02070 and NKCLLO_02109.
- H+ [extracellular space] + D-Xylose [extracellular space] → H+ [cytosol] + D-Xylose [cytosol]. D-xylose transport in via proton symport, encoded by NKCLLO_00445.
- ATP [cytosol] + H2O [cytosol] + Zinc [extracellular space] → ADP [cytosol] + H+ [cytosol] + Phosphate [cytosol] + Zinc [cytosol]. Zinc transport via ABC system (EC 3.6.3.5), encoded by NKCLLO_00143 or NKCLLO_00712 or NKCLLO_01049 or NKCLLO_02070 or NKCLLO_03819.
- Folate [extracellular space] → Folate [cytosol]. Facilitated diffusion, encoded by NKCLLO_02070.
- R Acetoin [extracellular space] + ATP [cytosol] + H2O [cytosol] → R Acetoin [cytosol] + ADP [cytosol] + H+ [cytosol] + Phosphate [cytosol]. Acetoin transport via ABC system, encoded by NKCLLO_03603 or (NKCLLO_02184 and NKCLLO_03603).
- R Acetoin [cytosol] + ATP [cytosol] + H2O [cytosol] → R Acetoin [extracellular space] + ADP [cytosol] + H+ [cytosol] + Phosphate [cytosol]. Acetoin efflux  via ABC system, encoded by NKCLLO_02184 and NKCLLO_03603.
- Co2+ [cytosol] ⇌ Co2+ [extracellular space]. Cobalt (Co+2) transport via diffusion (extracellular to cytoplasm), encoded by NKCLLO_00153 or NKCLLO_02095.
- ATP [cytosol] + Co2+ [extracellular space] + H2O [cytosol] → ADP [cytosol] + Co2+ [cytosol] + H+ [cytosol] + Phosphate [cytosol]. Cobalt transport via ABC system, encoded by NKCLLO_01837.
- ATP [cytosol] + Copper [extracellular space] + H2O [cytosol] → ADP [cytosol] + Copper [cytosol] + H+ [cytosol] + Phosphate [cytosol]. Copper transport via ABC system (EC 3.6.3.4), encoded by NKCLLO_00617.
- ATP [cytosol] + Copper [cytosol] + H2O [cytosol] → ADP [cytosol] + Copper [extracellular space] + H+ [cytosol] + Phosphate [cytosol]. Copper export via ATPase (EC 3.6.3.4), encoded by NKCLLO_00617 or NKCLLO_04383.
- ATP [cytosol] + H2O [cytosol] + Nickel [extracellular space] → ADP [cytosol] + H+ [cytosol] + Nickel [cytosol] + Phosphate [cytosol]. Nickel transport via ABC system (EC 3.6.3.24), encoded by NKCLLO_04446.
- Nickel [cytosol] ⇌ Nickel [extracellular space]. Nickel transport in/out via permease(noH+), encoded by NKCLLO_00153.
- H+ [extracellular space] + Nitrite [extracellular space] → H+ [cytosol] + Nitrite [cytosol]. Nitrite transport in via proton symport, reversible, encoded by NKCLLO_02465.
- Nitrite [cytosol] + Nitrate [extracellular space] → Nitrite [extracellular space] + Nitrate [cytosol]. Nitrate transport in via nitrite antiport, encoded by NKCLLO_02465.
- ATP [cytosol] + H2O [cytosol] + D-Ribose [extracellular space] → ADP [cytosol] + H+ [cytosol] + Phosphate [cytosol] + D-Ribose [cytosol]. D-ribose transport via ABC system (EC 3.6.3.17), encoded by NKCLLO_00444 or (NKCLLO_01003 and NKCLLO_01191).
- ATP [cytosol] + H2O [cytosol] + D-Ribose [cytosol] → ADP [cytosol] + H+ [cytosol] + Phosphate [cytosol] + D-Ribose [extracellular space]. D ribose transport out via ABC system, encoded by NKCLLO_00444.
Boundary reactions, cytosol, both ways: Arsenite; Indole 3 acetaldehyde.
Boundary reactions, extracellular space, both ways: Methanethiol; 1-deoxy-D-xylulose.
Boundary reactions, extracellular space, leaves the system: Pimelate.
Boundary reactions, cytosol, leaves the system: Staphyloferrin A.

Genes: NKCLLO_03603, NKCLLO_02184, NKCLLO_03364, NKCLLO_04446, NKCLLO_02486, NKCLLO_00445, NKCLLO_01770, NKCLLO_03477, NKCLLO_02070, NKCLLO_02412, NKCLLO_02637, NKCLLO_01049, NKCLLO_03830, NKCLLO_02998, NKCLLO_00153, NKCLLO_02095, NKCLLO_01837, NKCLLO_02393, NKCLLO_00254, NKCLLO_01735, NKCLLO_04261, NKCLLO_00617, NKCLLO_04383, NKCLLO_00984, NKCLLO_02046, NKCLLO_02923, NKCLLO_03819, NKCLLO_03879, NKCLLO_02047, NKCLLO_04200, NKCLLO_00974, NKCLLO_03860, NKCLLO_01163, NKCLLO_02056, NKCLLO_02424, NKCLLO_01203, NKCLLO_04092, NKCLLO_02652, NKCLLO_04476, NKCLLO_01217, NKCLLO_00371, NKCLLO_00712, NKCLLO_03935, NKCLLO_03936, NKCLLO_03937, NKCLLO_00135, NKCLLO_02838, NKCLLO_00253, NKCLLO_02901, NKCLLO_02465, NKCLLO_02505, NKCLLO_03438, NKCLLO_00444, NKCLLO_01003, NKCLLO_01191, NKCLLO_01793, NKCLLO_03779, NKCLLO_00058, NKCLLO_01695, NKCLLO_02109, NKCLLO_00143